A KEGG organism pathway
Organism: Mycobacterium xenopi (Prokaryotes > Bacteria > Actinomycetota > Mycobacterium) (part 2 of 2)
Genes are placed on KEGG's reference pathway by orthology. The organism may not use every step.

Further reactions:
D-Fructose 6-phosphate <=> D-Fructose 1,6-bisphosphate. Diphosphate + D-Fructose 6-phosphate <=> Orthophosphate + D-Fructose 1,6-bisphosphate (R00764, EC 2.7.1.90). Catalysed by ATP-dependent phosphofructokinase / diphosphate-dependent phosphofructokinase: pfkA.
D-Ribose 5-phosphate <=> 5-Phospho-alpha-D-ribose 1-diphosphate. ATP + D-Ribose 5-phosphate <=> AMP + 5-Phospho-alpha-D-ribose 1-diphosphate (R01049, EC 2.7.6.1). Catalysed by ribose-phosphate pyrophosphokinase: prs (MYXE_13190).
Hydrogen sulfide + O-Acetyl-L-serine <=> Acetate + L-Cysteine. O-Acetyl-L-serine + Hydrogen sulfide <=> L-Cysteine + Acetate (R00897, EC 2.5.1.47). Catalysed by cysteine synthase: MYXE_03940.
L-Serine <=> 5,10-Methylenetetrahydromethanopterin. L-Serine + 5,6,7,8-Tetrahydromethanopterin <=> 5,10-Methylenetetrahydromethanopterin + Glycine + H2O (R09099, EC 2.1.2.1). Catalysed by glycine hydroxymethyltransferase: glyA, glyA1.
2-Phospho-D-glycerate <=> 3-Phospho-D-glycerate (R01518, EC 5.4.2.11). Catalysed by 2,3-bisphosphoglycerate-dependent phosphoglycerate mutase: gpmA (MYXE_42850).
alpha-D-Glucose 6-phosphate <=> beta-D-Fructose 6-phosphate (R02740, EC 5.3.1.9). Catalysed by glucose-6-phosphate isomerase: pgi.
3,4-Dihydroxybenzoate <=> 3-Carboxy-cis,cis-muconate. 3,4-Dihydroxybenzoate + Oxygen <=> 3-Carboxy-cis,cis-muconate (R01631, EC 1.13.11.3). Catalysed by protocatechuate 3,4-dioxygenase, alpha subunit: pcaG (MYXE_30340); protocatechuate 3,4-dioxygenase, beta subunit: pcaH (MYXE_30350).
S-(Hydroxymethyl)glutathione <=> S-Formylglutathione. S-(Hydroxymethyl)glutathione + NAD+ <=> S-Formylglutathione + NADH + H+ (R06983, EC 1.1.1.284). Catalysed by S-(hydroxymethyl)glutathione dehydrogenase / alcohol dehydrogenase: adhB (MYXE_06840), MYXE_21000, MYXE_47060.
D-Gluconic acid <=> 6-Phospho-D-gluconate. ATP + D-Gluconic acid <=> ADP + 6-Phospho-D-gluconate (R01737, EC 2.7.1.12). Catalysed by gluconokinase: aroK_1 (MYXE_23700).
L-Aspartate 4-semialdehyde <=> (2S,4S)-4-Hydroxy-2,3,4,5-tetrahydrodipicolinate. L-Aspartate 4-semialdehyde + Pyruvate <=> (2S,4S)-4-Hydroxy-2,3,4,5-tetrahydrodipicolinate + H2O (R10147, EC 4.3.3.7). Catalysed by 4-hydroxy-tetrahydrodipicolinate synthase: MYXE_16960, MYXE_29720, dapA (MYXE_31800).
2-Oxohept-3-enedioate <=> 2,4-Dihydroxyhept-2-enedioate. 2-Oxohept-3-enedioate + H2O <=> 2,4-Dihydroxyhept-2-enedioate (R04132, EC 4.2.1.-). Catalysed by 2-oxo-hept-3-ene-1,7-dioate hydratase: hpcG (MYXE_08850).
3-Hydroxypimeloyl-CoA <=> 3-Oxopimeloyl-CoA. 3-Hydroxypimeloyl-CoA + NAD+ <=> 3-Oxopimeloyl-CoA + NADH + H+ (R05305, EC 1.1.1.35). Catalysed by 3-hydroxyacyl-CoA dehydrogenase / enoyl-CoA hydratase / 3-hydroxybutyryl-CoA epimerase: MYXE_11550.
3-Oxopimeloyl-CoA <=> Glutaryl-CoA. 3-Oxopimeloyl-CoA + CoA <=> Glutaryl-CoA + Acetyl-CoA (R05586, EC 2.3.1.16). Catalysed by acetyl-CoA acyltransferase: MYXE_07010, atoB_1, MYXE_09240, atoB_2, MYXE_10810, MYXE_14500, ltp1, MYXE_42350.
Ammonia <=> L-Glutamine. ATP + L-Glutamate + Ammonia <=> ADP + Orthophosphate + L-Glutamine (R00253, EC 6.3.1.2). Catalysed by glutamine synthetase: glnA2 (MYXE_21100), glnA1 (MYXE_21220), glnA3 (MYXE_25230).
Acrylic acid <=> Acrylamide. Acrylic acid + Ammonia <=> Acrylamide + H2O (R05551, EC 3.5.1.4). Catalysed by amidase: MYXE_09750, amiB2 (MYXE_15810), amiA2 (MYXE_19060), amiC (MYXE_32820), MYXE_46020.
3'-Phosphoadenylyl sulfate <=> Adenylyl sulfate. 3'-Phosphoadenylyl sulfate + H2O <=> Adenylyl sulfate + Orthophosphate (R00508, EC 3.1.3.7). Catalysed by 3'(2'), 5'-bisphosphate nucleotidase: MYXE_16050, MYXE_22960; bifunctional oligoribonuclease and PAP phosphatase NrnA: MYXE_32250.
O-Succinyl-L-homoserine + Hydrogen sulfide <=> L-Homocysteine + Succinate (R01288, EC 2.5.1.48, 2.5.1.-). Catalysed by cystathionine gamma-synthase: metB (MYXE_13740); O-succinylhomoserine sulfhydrylase: metZ (MYXE_44330).
Hydrogen sulfide <=> Polysulfide. n Hydrogen sulfide + n Quinone <=> Polysulfide + n Hydroquinone (R10152, EC 1.8.5.4). Catalysed by sulfide:quinone oxidoreductase: MYXE_20020.
Methanethiol <=> Hydrogen sulfide. Methanethiol + Oxygen + H2O <=> Hydrogen sulfide + Formaldehyde + Hydrogen peroxide (R01851, EC 1.8.3.4). Catalysed by methanethiol oxidase: MYXE_41940.
Methanethiol <=> Dimethyl sulfide. S-Adenosyl-L-methionine + Methanethiol <=> S-Adenosyl-L-homocysteine + Dimethyl sulfide (R11546, EC 2.1.1.334). Catalysed by methanethiol S-methyltransferase: MYXE_21180.
Thiosulfate <=> Sulfite. Thiosulfate + Cyanide ion <=> Sulfite + Thiocyanate (R01931, EC 2.8.1.1). Catalysed by thiosulfate/3-mercaptopyruvate sulfurtransferase: cysA3 (MYXE_07440), sseB (MYXE_24310), sseA (MYXE_37370).
D-Glucose 1-phosphate <=> UDP-glucose. UTP + D-Glucose 1-phosphate <=> Diphosphate + UDP-glucose (R00289, EC 2.7.7.9). Catalysed by UTP--glucose-1-phosphate uridylyltransferase: galU (MYXE_12810).
UDP-glucose <=> UDP-glucuronate. UDP-glucose + H2O + 2 NAD+ <=> UDP-glucuronate + 2 NADH + 2 H+ (R00286, EC 1.1.1.22). Catalysed by UDPglucose 6-dehydrogenase: udgA (MYXE_44950).
O-Phospho-L-serine <=> L-Serine. O-Phospho-L-serine + H2O <=> L-Serine + Orthophosphate (R00582, EC 3.1.3.3). Catalysed by phosphoserine phosphatase: serB (MYXE_34500).
Ethanol <=> Acetaldehyde. Ethanol + NADP+ <=> Acetaldehyde + NADPH + H+ (R00746, EC 1.1.1.2). Catalysed by alcohol dehydrogenase (NADP+): adhC (MYXE_34540).
Ethanol <=> Acetaldehyde. Ethanol + NAD+ <=> Acetaldehyde + NADH + H+ (R00754, EC 1.1.1.1). Catalysed by alcohol dehydrogenase: adh (MYXE_28270), MYXE_42680, MYXE_42700; S-(hydroxymethyl)glutathione dehydrogenase / alcohol dehydrogenase: adhB, MYXE_21000, MYXE_47060; alcohol dehydrogenase, propanol-preferring: adhA (MYXE_25530).
D-Fructose 1-phosphate <=> Glycerone phosphate. D-Fructose 1-phosphate <=> Glycerone phosphate + D-Glyceraldehyde (R02568, EC 4.1.2.13). Catalysed by fructose-bisphosphate aldolase, class I: fbaB, fda; fructose-bisphosphate aldolase, class II: fba.
alpha-D-Glucose <=> beta-D-Glucose (R01602, EC 5.1.3.3). Catalysed by aldose 1-epimerase: MYXE_44620.
beta-D-Glucose <=> beta-D-Glucose 6-phosphate. ATP + beta-D-Glucose <=> ADP + beta-D-Glucose 6-phosphate (R01600, EC 2.7.1.2). Catalysed by glucokinase: MYXE_40280.
beta-D-Glucose <=> beta-D-Glucose 6-phosphate. Polyphosphate + beta-D-Glucose <=> Polyphosphate + beta-D-Glucose 6-phosphate (R02187, EC 2.7.1.63). Catalysed by polyphosphate glucokinase: ppgK (MYXE_31200).
alpha-D-Glucose <=> alpha-D-Glucose 6-phosphate. ATP + alpha-D-Glucose <=> ADP + alpha-D-Glucose 6-phosphate (R01786, EC 2.7.1.2). Catalysed by glucokinase: MYXE_40280.
alpha-D-Glucose <=> alpha-D-Glucose 6-phosphate. Polyphosphate + alpha-D-Glucose <=> Polyphosphate + alpha-D-Glucose 6-phosphate (R02189, EC 2.7.1.63). Catalysed by polyphosphate glucokinase: ppgK.
Butanal <=> Butanoyl-CoA. Butanal + CoA + NAD+ <=> Butanoyl-CoA + NADH + H+ (R01172, EC 1.2.1.10). Catalysed by acetaldehyde dehydrogenase: mhpF.
Benzoyl phosphate <=> Benzoate. Benzoyl phosphate + H2O <=> Benzoate + Orthophosphate (R01421, EC 3.6.1.7). Catalysed by acylphosphatase: acyP (MYXE_33550).
Cholesterol <=> Cholest-4-en-3-one. Cholesterol + Oxygen <=> Cholest-4-en-3-one + Hydrogen peroxide (R01459, EC 1.1.3.6). Catalysed by cholesterol oxidase: choD (MYXE_38480).
Cholest-4-en-3-one <=> Delta4-Dafachronic acid. Cholest-4-en-3-one + 6 Reduced ferredoxin + 6 H+ + 3 Oxygen <=> Delta4-Dafachronic acid + 6 Oxidized ferredoxin + 4 H2O (R11357, EC 1.14.15.29). Catalysed by cholest-4-en-3-one 26-monooxygenase: cyp125 (MYXE_06050), MYXE_06850, MYXE_24960.
Delta4-Dafachronic acid <=> (25S)-3-Oxocholest-4-en-26-oyl-CoA. ATP + Delta4-Dafachronic acid + CoA <=> AMP + Diphosphate + (25S)-3-Oxocholest-4-en-26-oyl-CoA (R10770, EC 6.2.1.42). Catalysed by 3-oxocholest-4-en-26-oate---CoA ligase: fadD19 (MYXE_06320), MYXE_16990, MYXE_17040.
(25S)-3-Oxocholest-4-en-26-oyl-CoA <=> 3-Oxocholest-4,24-dien-26-oyl-CoA. (25S)-3-Oxocholest-4-en-26-oyl-CoA + Acceptor <=> 3-Oxocholest-4,24-dien-26-oyl-CoA + Reduced acceptor (R13463, EC 1.3.99.-). Catalysed by 3-oxocholest-4-en-26-oyl-CoA dehydrogenase alpha subunit: fadE26 (MYXE_06410); 3-oxocholest-4-en-26-oyl-CoA dehydrogenase beta subunit: fadE27 (MYXE_06400).
Cholest-4-en-3-one <=> (25R)-3-Oxocholest-4-en-26-oate. Cholest-4-en-3-one + 6 Reduced [2Fe-2S] ferredoxin + 3 Oxygen <=> (25R)-3-Oxocholest-4-en-26-oate + 6 Oxidized [2Fe-2S] ferredoxin + 4 H2O (R11361, EC 1.14.15.28). Catalysed by cholest-4-en-3-one 26-monooxygenase: cyp142 (MYXE_06290).
(25R)-3-Oxocholest-4-en-26-oate <=> (25R)-3-Oxocholest-4-en-26-oyl-CoA. (25R)-3-Oxocholest-4-en-26-oate + ATP + CoA <=> (25R)-3-Oxocholest-4-en-26-oyl-CoA + AMP + Diphosphate (R13461, EC 6.2.1.42). Catalysed by 3-oxocholest-4-en-26-oate---CoA ligase: fadD19, MYXE_16990, MYXE_17040.
Pyridoxine <=> Pyridoxal. Pyridoxine + NADP+ <=> Pyridoxal + NADPH + H+ (R01708, EC 1.1.1.65). Catalysed by pyridoxine 4-dehydrogenase: MYXE_30120.
Pyridoxamine <=> Pyridoxal. Pyridoxamine + H2O + Oxygen <=> Pyridoxal + Ammonia + Hydrogen peroxide (R01710, EC 1.4.3.5). Catalysed by pyridoxamine 5'-phosphate oxidase: pdxH (MYXE_11910).
Pyridoxine <=> Pyridoxal. Pyridoxine + Oxygen <=> Pyridoxal + Hydrogen peroxide (R01711, EC 1.4.3.5). Catalysed by pyridoxamine 5'-phosphate oxidase: pdxH.
L-Homoserine <=> O-Phospho-L-homoserine. ATP + L-Homoserine <=> ADP + O-Phospho-L-homoserine (R01771, EC 2.7.1.39). Catalysed by homoserine kinase: thrB (MYXE_16210).
O-Phospho-L-homoserine <=> L-Threonine. O-Phospho-L-homoserine + H2O <=> L-Threonine + Orthophosphate (R01466, EC 4.2.3.1). Catalysed by threonine synthase: thrC (MYXE_16200).
L-Homoserine <=> L-Aspartate 4-semialdehyde. L-Homoserine + NAD+ <=> L-Aspartate 4-semialdehyde + NADH + H+ (R01773, EC 1.1.1.3). Catalysed by homoserine dehydrogenase: MYXE_16180.
L-Homoserine <=> L-Aspartate 4-semialdehyde. L-Homoserine + NADP+ <=> L-Aspartate 4-semialdehyde + NADPH + H+ (R01775, EC 1.1.1.3). Catalysed by homoserine dehydrogenase: MYXE_16180.
L-Homoserine <=> O-Succinyl-L-homoserine. Succinyl-CoA + L-Homoserine <=> CoA + O-Succinyl-L-homoserine (R01777, EC 2.3.1.46). Catalysed by homoserine O-acetyltransferase/O-succinyltransferase: metX (MYXE_38080).
Androstenedione <=> Androsta-1,4-diene-3,17-dione. Androstenedione + Acceptor <=> Androsta-1,4-diene-3,17-dione + Reduced acceptor (R09884, EC 1.3.99.4). Catalysed by 3-oxosteroid 1-dehydrogenase: kstD (MYXE_06120), MYXE_10050, MYXE_17280.
Androsta-1,4-diene-3,17-dione <=> 9alpha-Hydroxyandrosta-1,4-diene-3,17-dione. Androsta-1,4-diene-3,17-dione + 2 Reduced ferredoxin + 2 H+ + Oxygen <=> 9alpha-Hydroxyandrosta-1,4-diene-3,17-dione + 2 Oxidized ferredoxin + H2O (R09860, EC 1.14.15.30). Catalysed by 3-ketosteroid 9alpha-monooxygenase subunit A: MYXE_06210; 3-ketosteroid 9alpha-monooxygenase subunit B: hmp (MYXE_05050), MYXE_09820.
3-Hydroxy-9,10-secoandrosta-1,3,5(10)-triene-9,17-dione <=> 3,4-Dihydroxy-9,10-secoandrosta-1,3,5(10)-triene-9,17-dione. 3-Hydroxy-9,10-secoandrosta-1,3,5(10)-triene-9,17-dione + Reduced FMN + Oxygen <=> 3,4-Dihydroxy-9,10-secoandrosta-1,3,5(10)-triene-9,17-dione + FMN + H2O (R09819, EC 1.14.14.12). Catalysed by 3-hydroxy-9,10-secoandrosta-1,3,5(10)-triene-9,17-dione monooxygenase: MYXE_05060, MYXE_06670.
3,4-Dihydroxy-9,10-secoandrosta-1,3,5(10)-triene-9,17-dione <=> 3-Hydroxy-5,9,17-trioxo-4,5:9,10-disecoandrosta-1(10),2-dien-4-oate. 3,4-Dihydroxy-9,10-secoandrosta-1,3,5(10)-triene-9,17-dione + Oxygen <=> 3-Hydroxy-5,9,17-trioxo-4,5:9,10-disecoandrosta-1(10),2-dien-4-oate (R04597, EC 1.13.11.25). Catalysed by 3,4-dihydroxy-9,10-secoandrosta-1,3,5(10)-triene-9,17-dione 4,5-dioxygenase: hsaC (MYXE_05080), MYXE_06660.
Links 3-Hydroxy-5,9,17-trioxo-4,5:9,10-disecoandrosta-1(10),2-dien-4-oate and 3-[(3aS,4S,7aS)-7a-Methyl-1,5-dioxo-octahydro-1H-inden-4-yl]propanoate. 3-Hydroxy-5,9,17-trioxo-4,5:9,10-disecoandrosta-1(10),2-dien-4-oate + H2O <=> 3-[(3aS,4S,7aS)-7a-Methyl-1,5-dioxo-octahydro-1H-inden-4-yl]propanoate + (2Z,4Z)-2-Hydroxyhexa-2,4-dienoate (R09883, EC 3.7.1.17). Catalysed by 4,5:9,10-diseco-3-hydroxy-5,9,17-trioxoandrosta-1(10),2-diene-4-oate hydrolase: bphD (MYXE_05070).
3-[(3aS,4S,7aS)-7a-Methyl-1,5-dioxo-octahydro-1H-inden-4-yl]propanoate <=> 3-[(3aS,4S,7aS)-7a-Methyl-1,5-dioxo-octahydro-1H-inden-4-yl]propanoyl-CoA. ATP + 3-[(3aS,4S,7aS)-7a-Methyl-1,5-dioxo-octahydro-1H-inden-4-yl]propanoate + CoA <=> AMP + Diphosphate + 3-[(3aS,4S,7aS)-7a-Methyl-1,5-dioxo-octahydro-1H-inden-4-yl]propanoyl-CoA (R10769, EC 6.2.1.41). Catalysed by HIP---CoA ligase: fadD3 (MYXE_05150), MYXE_11440.
Cyclohexanone <=> epsilon-Caprolactone. Cyclohexanone + Oxygen + NADPH + H+ <=> epsilon-Caprolactone + NADP+ + H2O (R02231, EC 1.14.13.22). Catalysed by cyclohexanone monooxygenase: MYXE_48140.
N-Succinyl-LL-2,6-diaminoheptanedioate <=> LL-2,6-Diaminoheptanedioate. N-Succinyl-LL-2,6-diaminoheptanedioate + H2O <=> Succinate + LL-2,6-Diaminoheptanedioate (R02734, EC 3.5.1.18). Catalysed by succinyl-diaminopimelate desuccinylase: dapE (MYXE_15260).
LL-2,6-Diaminoheptanedioate <=> meso-2,6-Diaminoheptanedioate (R02735, EC 5.1.1.7). Catalysed by diaminopimelate epimerase: dapF (MYXE_31430).
meso-2,6-Diaminoheptanedioate <=> L-Lysine. meso-2,6-Diaminoheptanedioate <=> L-Lysine + CO2 (R00451, EC 4.1.1.20). Catalysed by diaminopimelate decarboxylase: MYXE_13220, lysA (MYXE_16170), MYXE_22230.
L-Fuculose 1-phosphate <=> (S)-Lactaldehyde + Glycerone phosphate. L-Fuculose 1-phosphate <=> Glycerone phosphate + (S)-Lactaldehyde (R02262, EC 4.1.2.17). Catalysed by L-fuculose-phosphate aldolase: MYXE_29730, fucA (MYXE_39480).
2-Hydroxycyclohexan-1-one <=> 1-Oxa-2-oxo-3-hydroxycycloheptane. NADPH + 2-Hydroxycyclohexan-1-one + H+ + Oxygen <=> NADP+ + 1-Oxa-2-oxo-3-hydroxycycloheptane + H2O (R06622, EC 1.14.13.22). Catalysed by cyclohexanone monooxygenase: MYXE_48140.
2-Carboxy-2,5-dihydro-5-oxofuran-2-acetate <=> 3-Carboxy-cis,cis-muconate (R03307, EC 5.5.1.2). Catalysed by 3-carboxy-cis,cis-muconate cycloisomerase: pcaB (MYXE_30330).
2-Carboxy-2,5-dihydro-5-oxofuran-2-acetate <=> 2-Oxo-2,3-dihydrofuran-5-acetate. 2-Carboxy-2,5-dihydro-5-oxofuran-2-acetate <=> 2-Oxo-2,3-dihydrofuran-5-acetate + CO2 (R03470, EC 4.1.1.44). Catalysed by 4-carboxymuconolactone decarboxylase: MYXE_06950, MYXE_10750, MYXE_12420, pcaC_2 (MYXE_35430).
D-Allose 6-phosphate <=> D-Allulose 6-phosphate (R09030, EC 5.3.1.6). Catalysed by ribose 5-phosphate isomerase B: rpiB.
3-Hydroxy-3-(4-methylpent-3-en-1-yl)glutaryl-CoA <=> 7-Methyl-3-oxo-6-octenoyl-CoA. 3-Hydroxy-3-(4-methylpent-3-en-1-yl)glutaryl-CoA <=> 7-Methyl-3-oxo-6-octenoyl-CoA + Acetate (R08090, EC 4.1.3.4). Catalysed by hydroxymethylglutaryl-CoA lyase: MYXE_35510.
7-Methyl-3-oxo-6-octenoyl-CoA <=> 5-Methylhex-4-enoyl-CoA + Acetyl-CoA. 7-Methyl-3-oxo-6-octenoyl-CoA + CoA <=> 5-Methylhex-4-enoyl-CoA + Acetyl-CoA (R08091, EC 2.3.1.16). Catalysed by acetyl-CoA acyltransferase: MYXE_07010, atoB_1, MYXE_09240, atoB_2, MYXE_10810, MYXE_14500, ltp1, MYXE_42350.
(2E)-5-Methylhexa-2,4-dienoyl-CoA <=> 3-Hydroxy-5-methylhex-4-enoyl-CoA. (2E)-5-Methylhexa-2,4-dienoyl-CoA + H2O <=> 3-Hydroxy-5-methylhex-4-enoyl-CoA (R08093, EC 4.2.1.17). Catalysed by enoyl-CoA hydratase: echA8, echA14, echA12, echA17; 3-hydroxyacyl-CoA dehydrogenase / enoyl-CoA hydratase / 3-hydroxybutyryl-CoA epimerase: MYXE_11550.
3-Hydroxy-5-methylhex-4-enoyl-CoA <=> 5-Methyl-3-oxo-4-hexenoyl-CoA. 3-Hydroxy-5-methylhex-4-enoyl-CoA + NAD+ <=> 5-Methyl-3-oxo-4-hexenoyl-CoA + NADH + H+ (R08094, EC 1.1.1.35). Catalysed by 3-hydroxyacyl-CoA dehydrogenase / enoyl-CoA hydratase / 3-hydroxybutyryl-CoA epimerase: MYXE_11550.
5-Methyl-3-oxo-4-hexenoyl-CoA <=> 3-Methylcrotonyl-CoA. 5-Methyl-3-oxo-4-hexenoyl-CoA + CoA <=> 3-Methylcrotonyl-CoA + Acetyl-CoA (R08095, EC 2.3.1.16). Catalysed by acetyl-CoA acyltransferase: MYXE_07010, atoB_1, MYXE_09240, atoB_2, MYXE_10810, MYXE_14500, ltp1, MYXE_42350.
O-Phospho-L-serine <=> 3-Phosphonooxypyruvate. O-Phospho-L-serine + 2-Oxoglutarate <=> 3-Phosphonooxypyruvate + L-Glutamate (R04173, EC 2.6.1.52). Catalysed by phosphoserine aminotransferase: serC (MYXE_11860).
2,3,4,5-Tetrahydrodipicolinate <=> (2S,4S)-4-Hydroxy-2,3,4,5-tetrahydrodipicolinate. 2,3,4,5-Tetrahydrodipicolinate + NAD+ + H2O <=> (2S,4S)-4-Hydroxy-2,3,4,5-tetrahydrodipicolinate + NADH + H+ (R04198, EC 1.17.1.8). Catalysed by 4-hydroxy-tetrahydrodipicolinate reductase: dapB_2 (MYXE_06830), dapB_4 (MYXE_31960).
2,3,4,5-Tetrahydrodipicolinate <=> (2S,4S)-4-Hydroxy-2,3,4,5-tetrahydrodipicolinate. 2,3,4,5-Tetrahydrodipicolinate + NADP+ + H2O <=> (2S,4S)-4-Hydroxy-2,3,4,5-tetrahydrodipicolinate + NADPH + H+ (R04199, EC 1.17.1.8). Catalysed by 4-hydroxy-tetrahydrodipicolinate reductase: dapB_2, dapB_4.
Protoanemonin <=> cis-Acetylacrylate. Protoanemonin + H2O <=> cis-Acetylacrylate (R05510, EC 3.1.1.45). Catalysed by carboxymethylenebutenolidase: MYXE_18990, MYXE_23580, MYXE_31850.
2,3,4,5-Tetrahydrodipicolinate <=> N-Succinyl-2-L-amino-6-oxoheptanedioate. Succinyl-CoA + 2,3,4,5-Tetrahydrodipicolinate + H2O <=> CoA + N-Succinyl-2-L-amino-6-oxoheptanedioate (R04365, EC 2.3.1.117). Catalysed by 2,3,4,5-tetrahydropyridine-2,6-dicarboxylate N-succinyltransferase: dapD (MYXE_15250).
N-Succinyl-LL-2,6-diaminoheptanedioate <=> N-Succinyl-2-L-amino-6-oxoheptanedioate. N-Succinyl-LL-2,6-diaminoheptanedioate + 2-Oxoglutarate <=> N-Succinyl-2-L-amino-6-oxoheptanedioate + L-Glutamate (R04475, EC 2.6.1.17). Catalysed by acetylornithine/N-succinyldiaminopimelate aminotransferase: argD (MYXE_26870); N-succinyldiaminopimelate aminotransferase: dapC (MYXE_11520).
cis-4-Carboxymethylenebut-2-en-4-olide <=> 2-Maleylacetate. cis-4-Carboxymethylenebut-2-en-4-olide + H2O <=> 2-Maleylacetate (R03893, EC 3.1.1.45). Catalysed by carboxymethylenebutenolidase: MYXE_18990, MYXE_23580, MYXE_31850.
1,2-Dichloroethane <=> 2-Chloroethanol. 1,2-Dichloroethane + H2O <=> 2-Chloroethanol + Hydrochloric acid (R05284, EC 3.8.1.5). Catalysed by haloalkane dehalogenase: MYXE_03100, dhmA2 (MYXE_25740).
Chloroacetaldehyde <=> Chloroacetic acid. Chloroacetaldehyde + NAD+ + H2O <=> Chloroacetic acid + NADH + H+ (R05286, EC 1.2.1.3). Catalysed by aldehyde dehydrogenase (NAD+): MYXE_01740, aldA, MYXE_08380, MYXE_09000, MYXE_11100, MYXE_17470, MYXE_35880, MYXE_42410, MYXE_46410, MYXE_47590, MYXE_48100.
trans-1,3-Dichloropropene <=> trans-3-Chloro-2-propene-1-ol. trans-1,3-Dichloropropene + H2O <=> trans-3-Chloro-2-propene-1-ol + Hydrochloric acid (R05367, EC 3.8.1.5). Catalysed by haloalkane dehalogenase: MYXE_03100, dhmA2.
trans-3-Chloro-2-propene-1-ol <=> trans-3-Chloroallyl aldehyde. trans-3-Chloro-2-propene-1-ol + NAD+ <=> trans-3-Chloroallyl aldehyde + NADH + H+ (R05233, EC 1.1.1.1). Catalysed by alcohol dehydrogenase: adh, MYXE_42680, MYXE_42700; S-(hydroxymethyl)glutathione dehydrogenase / alcohol dehydrogenase: adhB, MYXE_21000, MYXE_47060; alcohol dehydrogenase, propanol-preferring: adhA.
trans-3-Chloroallyl aldehyde <=> trans-3-Chloroacrylic acid. trans-3-Chloroallyl aldehyde + H2O <=> trans-3-Chloroacrylic acid + 2 H+ (R05237, EC 1.2.1.3). Catalysed by aldehyde dehydrogenase (NAD+): MYXE_01740, aldA, MYXE_08380, MYXE_09000, MYXE_11100, MYXE_17470, MYXE_35880, MYXE_42410, MYXE_46410, MYXE_47590, MYXE_48100.
cis-1,3-Dichloropropene <=> cis-3-Chloro-2-propene-1-ol. cis-1,3-Dichloropropene + H2O <=> cis-3-Chloro-2-propene-1-ol + Hydrochloric acid (R05368, EC 3.8.1.5). Catalysed by haloalkane dehalogenase: MYXE_03100, dhmA2.
cis-3-Chloro-2-propene-1-ol <=> cis-3-Chloroallyl aldehyde. cis-3-Chloro-2-propene-1-ol + NAD+ <=> cis-3-Chloroallyl aldehyde + NADH + H+ (R05234, EC 1.1.1.1). Catalysed by alcohol dehydrogenase: adh, MYXE_42680, MYXE_42700; S-(hydroxymethyl)glutathione dehydrogenase / alcohol dehydrogenase: adhB, MYXE_21000, MYXE_47060; alcohol dehydrogenase, propanol-preferring: adhA.
cis-3-Chloroallyl aldehyde <=> cis-3-Chloroacrylic acid. cis-3-Chloroallyl aldehyde + H2O <=> cis-3-Chloroacrylic acid + 2 H+ (R05238, EC 1.2.1.3). Catalysed by aldehyde dehydrogenase (NAD+): MYXE_01740, aldA, MYXE_08380, MYXE_09000, MYXE_11100, MYXE_17470, MYXE_35880, MYXE_42410, MYXE_46410, MYXE_47590, MYXE_48100.
1,3,4,6-Tetrachloro-1,4-cyclohexadiene <=> 2,4,5-Trichloro-2,5-cyclohexadiene-1-ol. 1,3,4,6-Tetrachloro-1,4-cyclohexadiene + H2O <=> 2,4,5-Trichloro-2,5-cyclohexadiene-1-ol + Hydrochloric acid (R05369, EC 3.8.1.5). Catalysed by haloalkane dehalogenase: MYXE_03100, dhmA2.
2,4,5-Trichloro-2,5-cyclohexadiene-1-ol <=> 2,5-Dichloro-2,5-cyclohexadiene-1,4-diol. 2,4,5-Trichloro-2,5-cyclohexadiene-1-ol + H2O <=> 2,5-Dichloro-2,5-cyclohexadiene-1,4-diol + Hydrochloric acid (R05370, EC 3.8.1.5). Catalysed by haloalkane dehalogenase: MYXE_03100, dhmA2.
Benzoylacetyl-CoA <=> Benzoyl-CoA. Benzoylacetyl-CoA + CoA <=> Benzoyl-CoA + Acetyl-CoA (R05506, EC 2.3.1.16). Catalysed by acetyl-CoA acyltransferase: MYXE_07010, atoB_1, MYXE_09240, atoB_2, MYXE_10810, MYXE_14500, ltp1, MYXE_42350.
3-(2,3-Dihydroxyphenyl)propanoate <=> 2-Hydroxy-6-oxonona-2,4-diene-1,9-dioate. 3-(2,3-Dihydroxyphenyl)propanoate + Oxygen <=> 2-Hydroxy-6-oxonona-2,4-diene-1,9-dioate (R04376, EC 1.13.11.16). Catalysed by 2,3-dihydroxyphenylpropionate 1,2-dioxygenase: mhpB, MYXE_10040.
3-(3-Hydroxyphenyl)propanoic acid <=> 3-(2,3-Dihydroxyphenyl)propanoate. 3-(3-Hydroxyphenyl)propanoic acid + Oxygen + NADH + H+ <=> 3-(2,3-Dihydroxyphenyl)propanoate + H2O + NAD+ (R06786, EC 1.14.13.127). Catalysed by 3-(3-hydroxy-phenyl)propionate hydroxylase: mhpA.
Phenylpropanoate <=> cis-3-(Carboxy-ethyl)-3,5-cyclo-hexadiene-1,2-diol. Phenylpropanoate + Oxygen + NADH + H+ <=> cis-3-(Carboxy-ethyl)-3,5-cyclo-hexadiene-1,2-diol + NAD+ (R06782, EC 1.14.12.19). Catalysed by 3-phenylpropionate/trans-cinnamate dioxygenase ferredoxin reductase component: MYXE_25480.
cis-2-Chloro-4-carboxymethylenebut-2-en-1,4-olide <=> 2-Chloromaleylacetate. cis-2-Chloro-4-carboxymethylenebut-2-en-1,4-olide + H2O <=> 2-Chloromaleylacetate (R05511, EC 3.1.1.45). Catalysed by carboxymethylenebutenolidase: MYXE_18990, MYXE_23580, MYXE_31850.
trans-4-Carboxymethylenebut-2-en-4-olide <=> 2-Maleylacetate. trans-4-Carboxymethylenebut-2-en-4-olide + H2O <=> 2-Maleylacetate (R06838, EC 3.1.1.45). Catalysed by carboxymethylenebutenolidase: MYXE_18990, MYXE_23580, MYXE_31850.
(R)-Limonene <=> Limonene-1,2-epoxide. (R)-Limonene + NADH + Oxygen + H+ <=> Limonene-1,2-epoxide + NAD+ + H2O (R06398, EC 1.14.13.107). Catalysed by limonene 1,2-monooxygenase: MYXE_04650, MYXE_24370.
Limonene-1,2-epoxide <=> Limonene-1,2-diol. Limonene-1,2-epoxide + H2O <=> Limonene-1,2-diol (R05784, EC 3.3.2.8). Catalysed by limonene-1,2-epoxide hydrolase: MYXE_31600.
2,5-Dichloro-carboxymethylenebut-2-en-4-olide <=> 2,5-Dichloro-4-oxohex-2-enedioate. 2,5-Dichloro-carboxymethylenebut-2-en-4-olide + H2O <=> 2,5-Dichloro-4-oxohex-2-enedioate (R06835, EC 3.1.1.45). Catalysed by carboxymethylenebutenolidase: MYXE_18990, MYXE_23580, MYXE_31850.
4'-Hydroxyacetophenone <=> 4-Hydroxyphenyl acetate. 4'-Hydroxyacetophenone + NADPH + H+ + Oxygen <=> 4-Hydroxyphenyl acetate + NADP+ + H2O (R06892, EC 1.14.13.84). Catalysed by 4-hydroxyacetophenone monooxygenase: MYXE_38750, MYXE_42320.
1-Hydroxymethylnaphthalene <=> 1-Naphthaldehyde. 1-Hydroxymethylnaphthalene + NAD+ <=> 1-Naphthaldehyde + NADH + H+ (R06917, EC 1.1.1.1). Catalysed by alcohol dehydrogenase: adh, MYXE_42680, MYXE_42700; S-(hydroxymethyl)glutathione dehydrogenase / alcohol dehydrogenase: adhB, MYXE_21000, MYXE_47060; alcohol dehydrogenase, propanol-preferring: adhA.
(2-Naphthyl)methanol <=> 2-Naphthaldehyde. (2-Naphthyl)methanol + NAD+ <=> 2-Naphthaldehyde + NADH + H+ (R06927, EC 1.1.1.1). Catalysed by alcohol dehydrogenase: adh, MYXE_42680, MYXE_42700; S-(hydroxymethyl)glutathione dehydrogenase / alcohol dehydrogenase: adhB, MYXE_21000, MYXE_47060; alcohol dehydrogenase, propanol-preferring: adhA.
2-Phenylacetamide <=> Phenylacetic acid. 2-Phenylacetamide + H2O <=> Phenylacetic acid + Ammonia (R02540, EC 3.5.1.4). Catalysed by amidase: MYXE_09750, amiB2, amiA2, amiC, MYXE_46020.
beta-1,2,3,4,5,6-Hexachlorocyclohexane <=> beta-2,3,4,5,6-Pentachlorocyclohexanol. beta-1,2,3,4,5,6-Hexachlorocyclohexane + H2O <=> beta-2,3,4,5,6-Pentachlorocyclohexanol + Hydrochloric acid (R07669, EC 3.8.1.5). Catalysed by haloalkane dehalogenase: MYXE_03100, dhmA2.
beta-2,3,4,5,6-Pentachlorocyclohexanol <=> beta-2,3,5,6-Tetrachloro-1,4-cyclohexanediol. beta-2,3,4,5,6-Pentachlorocyclohexanol + H2O <=> beta-2,3,5,6-Tetrachloro-1,4-cyclohexanediol + Hydrochloric acid (R07670, EC 3.8.1.5). Catalysed by haloalkane dehalogenase: MYXE_03100, dhmA2.
Thiobenzamide <=> Thiobenzamide S-oxide. Thiobenzamide + Oxygen + NADPH + H+ <=> Thiobenzamide S-oxide + NADP+ + H2O (R07836, EC 1.14.13.-). Catalysed by monooxygenase: ethA (MYXE_00620).
Thiobenzamide S-oxide <=> Thiobenzamide S,S-dioxide. Thiobenzamide S-oxide + NADPH + H+ + Oxygen <=> Thiobenzamide S,S-dioxide + NADP+ + H2O (R07837, EC 1.14.13.-). Catalysed by monooxygenase: ethA.
Benzamide <=> Benzoate. Benzamide + H2O <=> Benzoate + Ammonia (R05590, EC 3.5.1.4). Catalysed by amidase: MYXE_09750, amiB2, amiA2, amiC, MYXE_46020.
Trinitrotoluene <=> 4-Hydroxylamino-2,6-dinitrotoluene. Trinitrotoluene + 2 NADPH + 2 H+ <=> 4-Hydroxylamino-2,6-dinitrotoluene + 2 NADP+ + H2O (R08014, EC 1.-.-.-). Catalysed by N-ethylmaleimide reductase: MYXE_01730.
2,4-Diamino-6-nitrotoluene <=> 2,4-Diamino-6-hydroxylaminotoluene (R08034, EC 1.12.99.6). Catalysed by hydrogenase large subunit: MYXE_34140; hydrogenase small subunit: MYXE_34150; uptake hydrogenase small subunit: hybA (MYXE_05450); uptake hydrogenase large subunit: hybC (MYXE_05440).
Trinitrotoluene <=> 4-Hydroxylamino-2,6-dinitrotoluene. Trinitrotoluene + 2 NADH + 2 H+ <=> 4-Hydroxylamino-2,6-dinitrotoluene + 2 NAD+ + H2O (R08017, EC 1.-.-.-). Catalysed by N-ethylmaleimide reductase: MYXE_01730.
Trinitrotoluene <=> 2-Hydroxylamino-4,6-dinitrotoluene. Trinitrotoluene + 2 NADH + 2 H+ <=> 2-Hydroxylamino-4,6-dinitrotoluene + 2 NAD+ + H2O (R08042, EC 1.-.-.-). Catalysed by N-ethylmaleimide reductase: MYXE_01730.
Links (R)-(+)-Citronellal and Citronellate. (R)-(+)-Citronellal + NAD+ + H2O <=> Citronellate + NADH + H+ (R08087, EC 1.2.1.-). Catalysed by citronellol/citronellal dehydrogenase: MYXE_08260, MYXE_36680.
Links (S)-(-)-Citronellal and Citronellate. (S)-(-)-Citronellal + NAD+ + H2O <=> Citronellate + NADH + H+ (R08096, EC 1.2.1.-). Catalysed by citronellol/citronellal dehydrogenase: MYXE_08260, MYXE_36680.
5-Fluoromuconolactone <=> 2-Maleylacetate. 5-Fluoromuconolactone + H2O <=> 2-Maleylacetate + Hydrofluoric acid (R08120, EC 3.1.1.45). Catalysed by carboxymethylenebutenolidase: MYXE_18990, MYXE_23580, MYXE_31850.
4-Fluoromuconolactone <=> 2-Maleylacetate. 4-Fluoromuconolactone + H2O <=> 2-Maleylacetate + Hydrofluoric acid (R08121, EC 3.1.1.45). Catalysed by carboxymethylenebutenolidase: MYXE_18990, MYXE_23580, MYXE_31850.
2,3,5-Trichlorodienelactone <=> 2,3,5-Trichloromaleylacetate. 2,3,5-Trichlorodienelactone + H2O <=> 2,3,5-Trichloromaleylacetate (R09136, EC 3.1.1.45). Catalysed by carboxymethylenebutenolidase: MYXE_18990, MYXE_23580, MYXE_31850.
3-Chloro-2-methyldienelactone <=> 3-Chloro-2-methylmaleylacetate. 3-Chloro-2-methyldienelactone + H2O <=> 3-Chloro-2-methylmaleylacetate (R09220, EC 3.1.1.45). Catalysed by carboxymethylenebutenolidase: MYXE_18990, MYXE_23580, MYXE_31850.
2-Chloro-5-methyl-cis-dienelactone <=> 2-Chloro-5-methylmaleylacetate. 2-Chloro-5-methyl-cis-dienelactone + H2O <=> 2-Chloro-5-methylmaleylacetate (R09222, EC 3.1.1.45). Catalysed by carboxymethylenebutenolidase: MYXE_18990, MYXE_23580, MYXE_31850.
(S)-Limonene <=> (4S)-Limonene-1,2-epoxide. (S)-Limonene + NADH + H+ + Oxygen <=> (4S)-Limonene-1,2-epoxide + NAD+ + H2O (R09385, EC 1.14.13.107). Catalysed by limonene 1,2-monooxygenase: MYXE_04650, MYXE_24370.
(4S)-Limonene-1,2-epoxide <=> (1R,2R,4S)-Limonene-1,2-diol. (4S)-Limonene-1,2-epoxide + H2O <=> (1R,2R,4S)-Limonene-1,2-diol (R09387, EC 3.3.2.8). Catalysed by limonene-1,2-epoxide hydrolase: MYXE_31600.
(S)-Limonene <=> (4S)-Limonene-1,2-epoxide. (S)-Limonene + NADPH + Oxygen + H+ <=> (4S)-Limonene-1,2-epoxide + NADP+ + H2O (R09389, EC 1.14.13.107). Catalysed by limonene 1,2-monooxygenase: MYXE_04650, MYXE_24370.
(R)-Limonene <=> Limonene-1,2-epoxide. (R)-Limonene + NADPH + Oxygen + H+ <=> Limonene-1,2-epoxide + NADP+ + H2O (R09393, EC 1.14.13.107). Catalysed by limonene 1,2-monooxygenase: MYXE_04650, MYXE_24370.
Cholesterol <=> Cholest-4-en-3-one. Cholesterol + NAD+ <=> Cholest-4-en-3-one + NADH + H+ (R09920, EC 1.1.1.145, 5.3.3.1). Catalysed by 3beta-hydroxy-Delta5-steroid dehydrogenase / steroid Delta-isomerase: MYXE_14010.
5alpha-Androstane-3,17-dione <=> Androstenedione. 5alpha-Androstane-3,17-dione + Acceptor <=> Androstenedione + Reduced acceptor (R01834, EC 1.3.99.5). Catalysed by 3-oxo-5alpha-steroid 4-dehydrogenase: MYXE_06650, MYXE_25900.
5-Androstene-3,17-dione <=> Androstenedione (R09955, EC 5.3.3.1). Catalysed by steroid Delta-isomerase: MYXE_06220, MYXE_06810, MYXE_13820.
Links beta-Citronellol and (R)-(+)-Citronellal. beta-Citronellol + NAD+ <=> (R)-(+)-Citronellal + NADH + H+ (R10125, EC 1.1.1.-). Catalysed by citronellol/citronellal dehydrogenase: MYXE_08260, MYXE_36680.
Links (-)-Citronellol and (S)-(-)-Citronellal. (-)-Citronellol + NAD+ <=> (S)-(-)-Citronellal + NADH + H+ (R10126, EC 1.1.1.-). Catalysed by citronellol/citronellal dehydrogenase: MYXE_08260, MYXE_36680.
Methanesulfonic acid <=> Sulfite. Methanesulfonic acid + Reduced FMN + Oxygen <=> FMN + Sulfite + H2O + Formaldehyde (R10206, EC 1.14.14.34, 1.14.14.5). Catalysed by FMN reductase: MYXE_10090.
3,24-Dioxocholest-4-en-26-oyl-CoA <=> 3-Oxochol-4-en-24-oyl-CoA. 3,24-Dioxocholest-4-en-26-oyl-CoA + CoA <=> 3-Oxochol-4-en-24-oyl-CoA + Propanoyl-CoA (R13467, EC 2.3.1.16). Catalysed by acetyl-CoA acyltransferase: MYXE_07010, atoB_1, MYXE_09240, atoB_2, MYXE_10810, MYXE_14500, ltp1, MYXE_42350.
3-Oxochol-4-en-24-oyl-CoA <=> 3-Oxochol-4,22-dien-24-oyl-CoA. 3-Oxochol-4-en-24-oyl-CoA + Acceptor <=> 3-Oxochol-4,22-dien-24-oyl-CoA + Reduced acceptor (R13468, EC 1.3.99.-). Catalysed by 3-oxochol-4-en-24-oyl-CoA dehydrogenase: fadE34 (MYXE_05030).
3,22-Dioxochol-4-en-24-oyl-CoA <=> 3-Oxopregnene-20-carboxyl-CoA. 3,22-Dioxochol-4-en-24-oyl-CoA + CoA <=> 3-Oxopregnene-20-carboxyl-CoA + Acetyl-CoA (R13471, EC 2.3.1.16). Catalysed by acetyl-CoA acyltransferase: MYXE_07010, atoB_1, MYXE_09240, atoB_2, MYXE_10810, MYXE_14500, ltp1, MYXE_42350.
3-Oxo-4,17-pregnadiene-20-carboxyl-CoA <=> 17-Hydroxy-3-oxo-4-pregnene-20-carboxyl-CoA. 3-Oxo-4,17-pregnadiene-20-carboxyl-CoA + H2O <=> 17-Hydroxy-3-oxo-4-pregnene-20-carboxyl-CoA (R13473, EC 4.2.1.-). Catalysed by 3-oxo-4,17-pregnadiene-20-carboxyl-CoA hydratase alpha subunit: MYXE_06080; 3-oxo-4,17-pregnadiene-20-carboxyl-CoA hydratase beta subunit: MYXE_06090.
17-Hydroxy-3-oxo-4-pregnene-20-carboxyl-CoA <=> Androstenedione. 17-Hydroxy-3-oxo-4-pregnene-20-carboxyl-CoA <=> Androstenedione + Propanoyl-CoA (R13474, EC 4.1.3.-). Catalysed by 17-hydroxy-3-oxo-4-pregnene-20-carboxyl-CoA lyase: ltp2_1 (MYXE_06100).
3-[(3aS,4S,5R,7aS)-5-Hydroxy-7a-methyl-1-oxooctahydro-1H-inden-4-yl]-3-oxopropanoyl-CoA <=> (3aS,4S,5R,7aS)-5-Hydroxy-7a-methyl-1-oxooctahydro-1H-indene-4-carboxyl-CoA + Acetyl-CoA. 3-[(3aS,4S,5R,7aS)-5-Hydroxy-7a-methyl-1-oxooctahydro-1H-inden-4-yl]-3-oxopropanoyl-CoA + CoA <=> (3aS,4S,5R,7aS)-5-Hydroxy-7a-methyl-1-oxooctahydro-1H-indene-4-carboxyl-CoA + Acetyl-CoA (R13479, EC 2.3.1.16). Catalysed by acetyl-CoA acyltransferase: MYXE_07010, atoB_1, MYXE_09240, atoB_2, MYXE_10810, MYXE_14500, ltp1, MYXE_42350.
9-Carboxy-6-methyl-3,7-dioxononanoyl-CoA <=> 7-Carboxy-4-methyl-5-oxoheptanoyl-CoA. 9-Carboxy-6-methyl-3,7-dioxononanoyl-CoA + CoA <=> 7-Carboxy-4-methyl-5-oxoheptanoyl-CoA + Acetyl-CoA (R13483, EC 2.3.1.16). Catalysed by acetyl-CoA acyltransferase: MYXE_07010, atoB_1, MYXE_09240, atoB_2, MYXE_10810, MYXE_14500, ltp1, MYXE_42350.

Other genes on the map:
mcr (MYXE_14580): alpha-methylacyl-CoA racemase [K01796; EC 5.1.99.4]
fadE28 (MYXE_06060): acyl-CoA dehydrogenase FadE28 [K22821; EC 1.3.99.-]
fadE29 (MYXE_06070): acyl-CoA dehydrogenase FadE29 [K22822; EC 1.3.99.-]
fadE33 (MYXE_05120): 5OH-HIP-CoA dehydrogenase [K28221; EC 1.3.99.-]
echA20 (MYXE_05990): HIEC-CoA hydrolase [K28227; EC 4.1.-.-]
fadE31 (MYXE_05140): acyl-CoA dehydrogenase [K28230; EC 1.3.99.-]

Name of this pathway: Microbial metabolism in diverse environments - Mycobacterium xenopi
KEGG pathway mxe01120

Modules complete in this genome:
Pentose phosphate pathway (Pentose phosphate cycle) (M00004)
Pentose phosphate pathway, oxidative phase, glucose-6P => ribulose-5P (M00006)
Pentose phosphate pathway, non-oxidative phase, fructose-6P => ribose-5P (M00007)
Assimilatory sulfate reduction, sulfate => H2S (M00176)
Trans-cinnamate degradation, trans-cinnamate => acetyl-CoA (M00545)
Dissimilatory nitrate reduction, nitrate => ammonia (M00530)
Phosphate acetyltransferase-acetate kinase pathway, acetyl-CoA => acetate (M00579)
Reductive pentose phosphate cycle (Calvin cycle) (M00165)
